faecalibacterium_taiwanense (brovolia/bacmodel): L-alanine degradation I
Organism: Faecalibacterium taiwanense
6 reactions and 1 gene.

1. alanine racemase (rxn00283_c0), EC 5.1.1.10, 5.1.1.1
   L-Alanine ⇌ D-Alanine  (cytosol)
   Genes: scaffold5_size311984_6

2. glutamine racemase (rxn00417_c0), EC 5.1.1.10, 5.1.1.1
   L-Glutamine ⇌ D-Glutamine  (cytosol)
   Genes: scaffold5_size311984_6

3. serine racemase (rxn00425_c0), EC 5.1.1.10, 5.1.1.1
   L-Serine ⇌ D-Serine  (cytosol)
   Genes: scaffold5_size311984_6

4. ornithine racemase (rxn00472_c0), EC 5.1.1.10, 5.1.1.1
   Ornithine ⇌ D-Ornithine  (cytosol)
   Genes: scaffold5_size311984_6

5. 2-Amino-3-mercaptopropionic acid racemase (rxn00652_c0), EC 5.1.1.10, 5.1.1.1
   L-Cysteine ⇌ D-Cysteine  (cytosol)
   Genes: scaffold5_size311984_6

6. amino-acid racemase (rxn05955_c0), EC 5.1.1.10, 5.1.1.1
   L-Amino acid ⇌ D-Amino acid  (cytosol)
   Genes: scaffold5_size311984_6